Path2Models BMID000000141385: Novobiocin biosynthesis
Organism: Campylobacter fetus subsp. fetus (strain 82-40)
2 reactions and 3 genes.
The model assigns no subsystems; reactions are grouped by the KEGG pathway of their KEGG reaction, so a group may be only a fragment of its pathway. Arrows are two-way because the pipeline did not curate directions.

1. L-tyrosine:2-oxoglutarate aminotransferase, EC 2.6.1.1, 2.6.1.5, 2.6.1.57, 2.6.1.9
   2-oxoglutarate + L-tyrosine zwitterion <=> 3-(4-hydroxyphenyl)pyruvate + L-glutamate  (intracellular)
   Genes: CFF8240_0897 or CFF8240_0268

2. Prephenate:NAD+ oxidoreductase(decarboxylating), EC 1.3.1.12, 1.3.1.43, 1.3.1.52
   prephenate + NAD(+) <=> NADH(2-) + CO(2) + 3-(4-hydroxyphenyl)pyruvate  (intracellular)
   Genes: CFF8240_1500